Pantothenate and CoA biosynthesis - Ralstonia pickettii 12J
KEGG pathway rpi00770
Organism: Ralstonia pickettii 12J (Prokaryotes > Bacteria > Betaproteobacteria > Ralstonia)
Projected from a reference pathway through KEGG orthologs, so not all of it need apply to this organism.
Class: Metabolism > Metabolism of cofactors and vitamins

[Pantothenate biosynthesis, valine/L-aspartate => pantothenate (module M00119, complete in this genome)]
Step 1: L-Valine <=> 3-Methyl-2-oxobutanoic acid. L-Valine + 2-Oxoglutarate <=> 3-Methyl-2-oxobutanoic acid + L-Glutamate (R01214, EC 2.6.1.42). Catalysed by branched-chain amino acid aminotransferase: Rpic_4107.
Step 2: 3-Methyl-2-oxobutanoic acid => 2-Dehydropantoate. 5,10-Methylenetetrahydrofolate + 3-Methyl-2-oxobutanoic acid + H2O <=> Tetrahydrofolate + 2-Dehydropantoate (R01226, EC 2.1.2.11). Catalysed by 3-methyl-2-oxobutanoate hydroxymethyltransferase: Rpic_2865.
Step 3: 2-Dehydropantoate <=> (R)-Pantoate. (R)-Pantoate + NADP+ <=> 2-Dehydropantoate + NADPH + H+ (R02472, EC 1.1.1.169). Catalysed by 2-dehydropantoate 2-reductase: Rpic_0059, Rpic_3558, Rpic_4857.
Step 4: New starting compound: L-Aspartate => beta-Alanine. L-Aspartate <=> beta-Alanine + CO2 (R00489, EC 4.1.1.11). Catalysed by aspartate 1-decarboxylase: Rpic_2970.
Step 5: (R)-Pantoate + beta-Alanine => Pantothenate. ATP + (R)-Pantoate + beta-Alanine <=> AMP + Diphosphate + Pantothenate (R02473, EC 6.3.2.1). Catalysed by pantoate--beta-alanine ligase: Rpic_2600.

[Coenzyme A biosynthesis, pantothenate => CoA (module M00120, complete in this genome)]
Step 1: Pantothenate => D-4'-Phosphopantothenate. ATP + Pantothenate <=> ADP + D-4'-Phosphopantothenate (R03018, EC 2.7.1.33). Catalysed by type III pantothenate kinase: Rpic_0166.
Step 2: D-4'-Phosphopantothenate => (R)-4'-Phosphopantothenoyl-L-cysteine. CTP + D-4'-Phosphopantothenate + L-Cysteine <=> CMP + Diphosphate + (R)-4'-Phosphopantothenoyl-L-cysteine (R04231, EC 6.3.2.5). Catalysed by phosphopantothenoylcysteine decarboxylase / phosphopantothenate---cysteine ligase: Rpic_2730.
Step 3: (R)-4'-Phosphopantothenoyl-L-cysteine => Pantetheine 4'-phosphate. (R)-4'-Phosphopantothenoyl-L-cysteine <=> Pantetheine 4'-phosphate + CO2 (R03269, EC 4.1.1.36). Catalysed by phosphopantothenoylcysteine decarboxylase / phosphopantothenate---cysteine ligase: Rpic_2730.
Step 4: Pantetheine 4'-phosphate <=> Dephospho-CoA. ATP + Pantetheine 4'-phosphate <=> Diphosphate + Dephospho-CoA (R03035, EC 2.7.7.3). Catalysed by pantetheine-phosphate adenylyltransferase: Rpic_0245.
Step 5: Dephospho-CoA => CoA. ATP + Dephospho-CoA <=> ADP + CoA (R00130, EC 2.7.1.24). Catalysed by dephospho-CoA kinase: Rpic_3073.

[Further reactions]
3-Aminopropanal => beta-Alanine. 3-Aminopropanal + NAD+ + H2O <=> beta-Alanine + NADH + H+ (R00904, EC 1.2.1.3). Catalysed by aldehyde dehydrogenase (NAD+): Rpic_1338, Rpic_2566.
CoA + Apo-[acyl-carrier protein] => Acyl-carrier protein + Adenosine 3',5'-bisphosphate. CoA + Apo-[acyl-carrier protein] <=> Adenosine 3',5'-bisphosphate + Acyl-carrier protein (R01625, EC 2.7.8.7). Catalysed by holo-[acyl-carrier protein] synthase: Rpic_0932.
Pyruvate => (S)-2-Acetolactate. (S)-2-Acetolactate + CO2 <=> 2 Pyruvate (R00226, EC 2.2.1.6). Catalysed by acetolactate synthase I/II/III large subunit: Rpic_1228, Rpic_2228, Rpic_4504; acetolactate synthase I/III small subunit: Rpic_2227.
(S)-2-Acetolactate => (R)-2,3-Dihydroxy-3-methylbutanoate. (R)-2,3-Dihydroxy-3-methylbutanoate + NADP+ <=> (S)-2-Acetolactate + NADPH + H+ (R04439, EC 1.1.1.86). Catalysed by ketol-acid reductoisomerase: Rpic_2226.
(R)-2,3-Dihydroxy-3-methylbutanoate => 3-Methyl-2-oxobutanoic acid. (R)-2,3-Dihydroxy-3-methylbutanoate <=> 3-Methyl-2-oxobutanoic acid + H2O (R04441, EC 4.2.1.9). Catalysed by dihydroxy-acid dehydratase: Rpic_2676, Rpic_2694.
5,6-Dihydrouracil => 3-Ureidopropionate. 5,6-Dihydrouracil + H2O <=> 3-Ureidopropionate (R02269, EC 3.5.2.2). Catalysed by dihydropyrimidinase: Rpic_4022.
3-Ureidopropionate => beta-Alanine. 3-Ureidopropionate + H2O <=> beta-Alanine + CO2 + Ammonia (R00905, EC 3.5.1.6). Catalysed by beta-ureidopropionase / N-carbamoyl-L-amino-acid hydrolase: Rpic_4903.
Pantetheine => Pantetheine 4'-phosphate. ATP + Pantetheine <=> ADP + Pantetheine 4'-phosphate (R02971, EC 2.7.1.33). Catalysed by type III pantothenate kinase: Rpic_0166.
N-((R)-Pantothenoyl)-L-cysteine => (R)-4'-Phosphopantothenoyl-L-cysteine. ATP + N-((R)-Pantothenoyl)-L-cysteine <=> ADP + (R)-4'-Phosphopantothenoyl-L-cysteine (R04391, EC 2.7.1.33). Catalysed by type III pantothenate kinase: Rpic_0166.

[Modules complete in this genome]
Valine/isoleucine biosynthesis, pyruvate => valine / 2-oxobutanoate => isoleucine (M00019)
Pantothenate biosynthesis, valine/L-aspartate => pantothenate (M00119)
Coenzyme A biosynthesis, pantothenate => CoA (M00120)
